One subsystem of AGORA2 Campylobacter coli LMG 23336, a genome-scale metabolic model of Campylobacter coli LMG 23336, version 2.01: 7 reactions and 4 genes.

1. (5-L-Glutamyl)-L-amino-acid 5-glutamyltransferase (cyclizing)
   L-gamma-Glutamyl-L-amino acid ⇌ 5-oxoprolinate + L-2-Amino acid  (cytosol)
   Genes: FOC43_RS02485 [WP_002779070.1]

2. Alanyl Aminopeptidase (Cys-Gly), EC 3.4.11.1, 3.4.11.2, 3.4.11.23, 3.4.13.-, 3.4.13.18
   L-cysteinylglycine + Water → L-cysteine + Glycine  (cytosol)
   Genes: CCO76_RS04765 or CCO76_RS06085
   Rhea 28786; KEGG R00899; MetaNetX MNXR95828

3. Gamma-Glutamylcysteine Synthetase, EC 6.3.2.2
   ATP + L-cysteine + L-glutamate → ADP + gamma-L-Glutamyl-L-cysteine + proton + hydrogenphosphate  (cytosol)
   Rhea 13288; KEGG R00894; MetaNetX MNXR100074

4. Glutathione Synthetase, EC 6.3.2.3
   ATP + gamma-L-Glutamyl-L-cysteine + Glycine → ADP + Reduced glutathione + proton + hydrogenphosphate  (cytosol)
   Rhea 13560; KEGG R00497; MetaNetX MNXR100450

5. (5-L-Glutamyl)-L-Amino-Acid 5-Glutamyltransferase (Cyclizing), EC 2.3.2.4
   gamma-L-Glutamyl-L-cysteine → 5-oxoprolinate + L-cysteine  (cytosol)
   Genes: FOC43_RS02485 [WP_002779070.1]
   KEGG R02743; MetaNetX MNXR105350

6. Gamma-glutamyltransferase, EC 2.3.2.2
   L-cysteinylglycine + L-glutamate → Reduced glutathione + Water  (cytosol)
   MetaNetX MNXR31648

7. trypanothione:hydroperoxide oxidoreductase
   N1,N8-Bis(glutathionyl)spermidine + Hydroperoxide ⇌ Water + ROH + Trypanothione disulfide  (cytosol)
   Genes: bcp [WP_002778035.1]

Genes: FOC43_RS02485, CCO76_RS04765, CCO76_RS06085, bcp

Subsystem: Glutathione metabolism